Halopseudomonas (zimmermann-kogadeeva-group/Practical_Metabolic_modelling): Fatty Acid Metabolism
Organism: an organism or community that the file does not name
136 reactions and 9 genes.
The model file names no subsystems; reactions are grouped by the subsystem or pathway that their identifiers have in BiGG, VMH, KEGG or MetaCyc, so a group may be only a fragment of its pathway.

reaction | equation | compartment | EC | gene rule | PMID
3HPTNCOAR: 3R 3 Hydroxypentanoyl CoA reductase | 3-Hydroxypentoyl-CoA + NADP+ => 3 Oxopentanoyl CoA + H+ + NADPH | cytosol | - | FOUD01000018_1_88 | -
KAT33: 3 Oxopentanoyl CoA thiolase | 3 Oxopentanoyl CoA + CoA => Acetyl-CoA + Propanoyl-CoA | cytosol | - | FOUD01000018_1_87 | -
FAS80_L: Fatty acid synthase  n C80   lumped reaction | Acetyl-CoA + 8 H+ + 3 Malonyl CoA + 6 NADPH => 3 CO2 + 4 CoA + 2 H2O + 6 NADP+ + Octanoate (n-C8:0) | cytosol | 2.3.1.85 | FOUD01000011_1_131 | -
FAS100: Fatty acid synthase  n C100 | 3 H+ + Malonyl CoA + 2 NADPH + Octanoate (n-C8:0) => CO2 + CoA + Decanoate (n-C10:0) + H2O + 2 NADP+ | cytosol | 2.3.1.85 | FOUD01000011_1_131 | -
FAS120: Fatty acid synthase  n C120 | Decanoate (n-C10:0) + 3 H+ + Malonyl CoA + 2 NADPH => CO2 + CoA + Dodecanoate (n-C12:0) + H2O + 2 NADP+ | cytosol | 2.3.1.85 | FOUD01000011_1_131 | -
FAS140: Fatty acid synthase  n C140 | Dodecanoate (n-C12:0) + 3 H+ + Malonyl CoA + 2 NADPH => CO2 + CoA + H2O + 2 NADP+ + Tetradecanoate (n-C14:0) | cytosol | 2.3.1.85 | FOUD01000011_1_131 | -
FAS160: Fatty acid synthase  n C160 | 3 H+ + Malonyl CoA + 2 NADPH + Tetradecanoate (n-C14:0) => CO2 + CoA + H2O + Hexadecanoate (n-C16:0) + 2 NADP+ | cytosol | 2.3.1.85 | FOUD01000011_1_131 | -
FAS180: Fatty acid synthase  n C180 | 3 H+ + Hexadecanoate (n-C16:0) + Malonyl CoA + 2 NADPH => CO2 + CoA + H2O + 2 NADP+ + Octadecanoate (n-C18:0) | cytosol | 2.3.1.85 | FOUD01000011_1_131 | -
FAS181: Fatty acid synthase  n C181 | 4 H+ + Hexadecanoate (n-C16:0) + Malonyl CoA + 3 NADPH + O2 => CO2 + CoA + 3 H2O + 3 NADP+ + Octadecenoate (n-C18:1) | cytosol | - | FOUD01000011_1_131 | -
FAS161: Fatty acid synthase  n C161 | 4 H+ + Malonyl CoA + 3 NADPH + O2 + Tetradecanoate (n-C14:0) => CO2 + CoA + 3 H2O + Hexadecenoate (n-C16:1) + 3 NADP+ | cytosol | - | FOUD01000011_1_131 | -
HMR_0188: Long-Chain-Fatty-Acid Coenzyme A Ligase | ATP + CoA + Dodecanoate (n-C12:0) => AMP + Dodecanoyl-CoA (n-C12:0CoA) + Diphosphate | cytosol | - | FOUD01000007_1_22 or FOUD01000007_1_23 | -
ACOAD26f: Acyl CoA dehydrogenase  acyl CoA dehydrogenase  oleicyl CoA   C181d9 | FAD + Octadecenoyl-CoA (n-C18:1CoA) <=> FADH2 + Trans cis octadeca 2 9 dienoyl CoA | cytosol | - | FOUD01000010_1_4 | -
ECOAH29: 3 hydroxyacyl CoA dehydratase  3 hydroxy  9Z  octadecenyl CoA | S 3 hydroxy 9Z octadecenyl CoA <=> H2O + Trans cis octadeca 2 9 dienoyl CoA | cytosol | - | FOUD01000018_1_88 | -
ECOAH25: 3 hydroxyacyl CoA dehydratase  3 hydroxy  11Z  octadecenyl CoA | 3 hydroxy 11Z octadecenyl CoA <=> H2O + Trans cis octadeca 2 11 dienoyl CoA | cytosol | - | FOUD01000018_1_88 | -
ACOAD22f: Acyl CoA dehydrogenase  vaccenyl CoA | FAD + Vaccenyl coenzyme A <=> FADH2 + Trans cis octadeca 2 11 dienoyl CoA | cytosol | - | FOUD01000010_1_4 | -
ECOAH26: 3 hydroxyacyl CoA dehydratase  3 hydroxy  9Z  hexadecenyl CoA | S 3 hydroxy 9Z hexadecenyl CoA <=> H2O + (E)-hexadec-2-enoyl-CoA | cytosol | - | FOUD01000018_1_88 | -
ACOAD23f: Acyl CoA dehydrogenase  cis hexadec 9 enoyl CoA | FAD + Hexadecenoyl-CoA (n-C16:1CoA) <=> FADH2 + (E)-hexadec-2-enoyl-CoA | cytosol | - | FOUD01000010_1_4 | -
ECOAH27: 3 hydroxyacyl CoA dehydratase  3 hydroxy  7Z  tetradecenyl CoA | S 3 hydroxy 7Z tetradecenyl CoA <=> H2O + Trans cis tetradeca 2 7 dienoyl CoA | cytosol | - | FOUD01000018_1_88 | -
ACOAD24f: Acyl CoA dehydrogenase  cis tetradec 7 enoyl CoA | FAD + Tetradecenoyl-CoA (n-C14:1CoA) <=> FADH2 + Trans cis tetradeca 2 7 dienoyl CoA | cytosol | - | FOUD01000010_1_4 | -
ECOAH28: 3 hydroxyacyl CoA dehydratase  3 hydroxy  5Z  dodedecenyl CoA | S 3 hydroxy 5Z dodedecenyl CoA <=> Trans cis dodedeca 2 5 dienoyl CoA + H2O | cytosol | - | FOUD01000018_1_88 | -
ACOAD25f: Acyl CoA dehydrogenase  cis dodedec 5 enoyl CoA  C121d5 | Cis dodedec 5 enoyl CoA + FAD + H+ <=> Trans cis dodedeca 2 5 dienoyl CoA + FADH2 | cytosol | - | FOUD01000010_1_4 | -
ECOAH30: 3 hydroxyacyl CoA dehydratase  3 hydroxy  7Z  hexadecenyl CoA | S 3 hydroxy 7Z hexadecenyl CoA <=> H2O + Trans cis hexadeca 2 7 dienoyl CoA | cytosol | - | FOUD01000018_1_88 | -
ACOAD27f: Acyl CoA dehydrogenase  cis hexadec 7 enoyl CoA | FAD + Cis hexadec 7 enoyl CoA <=> FADH2 + Trans cis hexadeca 2 7 dienoyl CoA | cytosol | - | FOUD01000010_1_4 | -
ECOAH31: 3 hydroxyacyl CoA dehydratase  3 hydroxy  5Z  tetradecenyl CoA | 3-hydroxy-(5Z)-dodecenoyl-CoA <=> H2O + Trans cis tetradeca 2 5 dienoyl CoA | cytosol | - | FOUD01000018_1_88 | -
ACOAD28f: Acyl CoA dehydrogenase  cis tetradec 5 enoyl CoA | FAD + Cis tetradec 5 enoyl CoATetradecenoyl CoA n C141d5CoA <=> FADH2 + Trans cis tetradeca 2 5 dienoyl CoA | cytosol | - | FOUD01000010_1_4 | -
ECOAH32: 3 hydroxyacyl CoA dehydratase  3 hydroxy  6Z  octadecenyl CoA | S 3 hydroxy 6Z octadecenyl CoA <=> H2O + Trans cis octadeca 2 6 dienoyl CoA | cytosol | - | FOUD01000018_1_88 | -
ACOAD29f: Acyl CoA dehydrogenase  petroselenyl CoA | FAD + Petroselenic coenzyme A + 2 H+ <=> FADH2 + Trans cis octadeca 2 6 dienoyl CoA | cytosol | - | FOUD01000010_1_4 | -
ECOAH33: 3 hydroxyacyl CoA dehydratase  3 hydroxy  4Z  hexadecenyl CoA | S 3 hydroxy 4Z hexadecenyl CoA <=> H2O + Trans cis hexadeca 2 4 dienoyl CoA | cytosol | - | FOUD01000018_1_88 | -
ACOAD30f: Acyl CoA dehydrogenase  cis hexadec 4 enoyl CoA | FAD + Cis hexadec 4 enoyl CoA + H+ <=> FADH2 + Trans cis hexadeca 2 4 dienoyl CoA | cytosol | - | FOUD01000010_1_4 | -
ECOAH34: 3 hydroxyacyl CoA dehydratase  3 hydroxy  9Z 12Z  octadec dienyl CoA | S 3 hydroxy 9Z 12Z octadecedienyl CoA <=> H2O + Trans cis cis octadeca 2 9 12 trienoyl CoA | cytosol | - | FOUD01000018_1_88 | -
ACOAD31f: Acyl CoA dehydrogenase  linoleic coenzyme A | FAD + Linoleic coenzyme A <=> FADH2 + Trans cis cis octadeca 2 9 12 trienoyl CoA + 2 H+ | cytosol | - | FOUD01000010_1_4 | -
ECOAH35: 3 hydroxyacyl CoA dehydratase  3 hydroxy  7Z 10Z  hexadec dienyl CoA | 3-hydroxy-(7Z,10Z)-hexadecadienoyl-CoA <=> H2O + Trans cis cis hexadeca 2 7 10 trienoyl CoA | cytosol | - | FOUD01000018_1_88 | -
ACOAD32f: Acyl CoA dehydrogenase  cis cis hexadec 7 10 dienoyl CoA | FAD + Cis cis hexadec 7 10 dienoyl CoA <=> FADH2 + Trans cis cis hexadeca 2 7 10 trienoyl CoA | cytosol | - | FOUD01000010_1_4 | -
ECOAH36: 3 hydroxyacyl CoA dehydratase  3 hydroxy  5Z 8Z  tetradec dienyl CoA | S 3 hydroxy 5Z 8Z tetradecedienyl CoA <=> H2O + Trans cis cis tetradec 2 5 8 trienoyl CoA | cytosol | - | FOUD01000018_1_88 | -
ACOAD33f: Acyl CoA dehydrogenase  cis cis tetradec 5 8 dienoyl CoA | FAD + Cis cis tetradec 5 8 dienoyl CoA <=> FADH2 + Trans cis cis tetradec 2 5 8 trienoyl CoA | cytosol | - | FOUD01000010_1_4 | -
ECOAH37: 3 hydroxyacyl CoA dehydratase  3 hydroxy  6Z  dodedecenyl CoA | S 3 hydroxy 6Z dodedecenyl CoA <=> Trans cis dodedec 2 6 dienoyl CoA + H2O | cytosol | - | FOUD01000018_1_88 | -
ECOAH38: 3 hydroxyacyl CoA dehydratase  3 hydroxy  4Z  decenyl CoA | 3 Hydroxy 4Z decenoyl CoA <=> 2 trans 4 cis decadienoyl CoA + H2O | cytosol | - | FOUD01000018_1_88 | -
24DECOAR: 2 4 dienoyl CoA reductase | 2 trans 4 cis decadienoyl CoA + H+ + NADPH => Trans-Dec-2-enoyl-CoA + NADP+ | cytosol | - | FOUD01000010_1_57 | -
ACOAD34f: Acyl CoA dehydrogenase  4 cis decenoyl CoA | 4 cis decenoyl CoA + FAD + 2 H+ <=> 2 trans 4 cis decadienoyl CoA + FADH2 | cytosol | - | FOUD01000010_1_4 | -
FACOAL141: Fatty acid  CoA ligase  tetradecenoate | ATP + CoA + Tetradecenoate (n-C14:1) => AMP + Diphosphate + Tetradecenoyl-CoA (n-C14:1CoA) | cytosol | 6.2.1.3 | FOUD01000007_1_22 or FOUD01000007_1_23 | -
FACOAL181d11tpp: Fatty acid CoA ligase  octadecenoate transport via vectoral Co A coupling | ATP [cytosol] + CoA [cytosol] + H+ [periplasm] + Vaccenic acid [periplasm] => AMP [cytosol] + H+ [cytosol] + Diphosphate [cytosol] + Vaccenyl coenzyme A [cytosol] | several | - | FOUD01000007_1_22 or FOUD01000007_1_23 | -
HMR_0260: Palmitoyl Coenzyme A Hydrolase | H2O + Vaccenyl coenzyme A => CoA + H+ + Vaccenic acid | cytosol | - | FOUD01000001_1_203 | -
FACOAL181d6t2pp: Fatty acid CoA ligase  petroselenic acid transport via vectoral Co A coupling | ATP [cytosol] + CoA [cytosol] + H+ [periplasm] + Petroselaidic acid [periplasm] => AMP [cytosol] + H+ [cytosol] + Diphosphate [cytosol] + Petroselenic coenzyme A [cytosol] | several | - | FOUD01000007_1_22 or FOUD01000007_1_23 | -
FACOAL182t2pp: Fatty acid CoA ligase  linoleic acid transport via vectoral Co A coupling | ATP [cytosol] + CoA [cytosol] + H+ [periplasm] + Linoleic acid (all cis C18:2) n-6 [periplasm] => AMP [cytosol] + H+ [cytosol] + Linoleic coenzyme A [cytosol] + Diphosphate [cytosol] | several | - | FOUD01000007_1_22 or FOUD01000007_1_23 | -
FACOAE1829Z12Z: Linoleoyl-CoA hydrolase (18:2(9Z,12Z)) | H2O + Linoleic coenzyme A => CoA + H+ + Linoleic acid (all cis C18:2) n-6 | cytosol | 3.1.2.2 | FOUD01000001_1_203 | -
FACOAL60i: Fatty acid  CoA ligase  hexanoate | ATP + CoA + Hexanoate (n-C6:0) => AMP + Hexanoyl-CoA (n-C6:0CoA) + Diphosphate | cytosol | - | FOUD01000007_1_22 or FOUD01000007_1_23 | -
FACOAL70t2pp: Fatty acid  CoA ligase  heptanoate transport via vectoral Co A coupling | ATP [cytosol] + CoA [cytosol] + H+ [periplasm] + Heptanoate [periplasm] => AMP [cytosol] + H+ [cytosol] + Heptanoyl-COA [cytosol] + Diphosphate [cytosol] | several | - | FOUD01000007_1_22 or FOUD01000007_1_23 | -
ACOAD10f: Acyl CoA dehydrogenase  heptanoyl CoA | FAD + Heptanoyl-COA + 2 H+ <=> FADH2 + Hep 2 enoyl CoA | cytosol | - | FOUD01000010_1_4 | -
ECOAH14: 3 hydroxyacyl CoA dehydratase  3 hydroxyheptanoyl CoA | H2O + Hep 2 enoyl CoA <=> 3 Hydroxyheptanoyl CoA | cytosol | - | FOUD01000018_1_88 | -
HACD10i: 3 hydroxyacyl CoA dehydrogenase   3 oxoheptaryl CoA | 3 Hydroxyheptanoyl CoA + NAD+ => 3 oxoheptanoyl CoA + H+ + NADH | cytosol | - | FOUD01000018_1_88 | -
KAT10: Acetyl CoA C acyltransferase  3 oxoheptaryl CoA | 3 oxoheptanoyl CoA + CoA => Acetyl-CoA + Pentanoyl-CoA | cytosol | - | FOUD01000018_1_87 | -
FACOAE50: Fatty acid CoA thioesterase  pentanoate | H2O + Pentanoyl-CoA => CoA + H+ + Pentanoate | cytosol | - | FOUD01000001_1_203 | -
FACOAL50i: Fatty acid  CoA ligase  pentanoate | ATP + CoA + Pentanoate => AMP + Diphosphate + Pentanoyl-CoA | cytosol | - | FOUD01000007_1_22 or FOUD01000007_1_23 | -
FACOAE70: Fatty acid CoA thioesterase  heptanoate | H2O + Heptanoyl-COA => CoA + H+ + Heptanoate | cytosol | - | FOUD01000001_1_203 | -
FACOAL_70_c: Acyl-CoA synthetase (7:0) | ATP + CoA + Heptanoate => AMP + Heptanoyl-COA + Diphosphate | cytosol | - | FOUD01000007_1_22 or FOUD01000007_1_23 | -
FACOAL90t2pp: Fatty acid  CoA ligase  nonanoic acid transport via vectoral Co A coupling | ATP [cytosol] + CoA [cytosol] + H+ [periplasm] + Nonanoate [periplasm] => AMP [cytosol] + H+ [cytosol] + Nonanoyl CoA [cytosol] + Diphosphate [cytosol] | several | - | FOUD01000007_1_22 or FOUD01000007_1_23 | -
ACOAD11f: Acyl CoA dehydrogenase  nonanoyl CoA | FAD + Nonanoyl CoA <=> FADH2 + Nona 2 enoyl CoA + 2 H+ | cytosol | - | FOUD01000010_1_4 | -
ECOAH15: 3 hydroxyacyl CoA dehydratase  3 hydroxynonanoyl CoA | H2O + Nona 2 enoyl CoA <=> 3 Hydroxynonanoyl CoA | cytosol | - | FOUD01000018_1_88 | -
HACD11i: 3 hydroxyacyl CoA dehydrogenase  3 oxononaryl CoA | 3 Hydroxynonanoyl CoA + NAD+ => 3 Oxononanoyl CoA + H+ + NADH | cytosol | - | FOUD01000018_1_88 | -
KAT11: Acetyl CoA C acyltransferase  3 oxononaryl CoA | 3 Oxononanoyl CoA + CoA => Acetyl-CoA + Heptanoyl-COA | cytosol | - | FOUD01000018_1_87 | -
FACOAE90: Fatty acid CoA thioesterase  nonanoate | H2O + Nonanoyl CoA => CoA + H+ + Nonanoate | cytosol | - | FOUD01000001_1_203 | -
FACOAL90i: Fatty acid  CoA ligase  nonanoic acid | ATP + CoA + Nonanoate => AMP + Nonanoyl CoA + Diphosphate | cytosol | - | FOUD01000007_1_22 or FOUD01000007_1_23 | -
FACOALP100t2pp: Fatty acid  CoA ligase  Phenyl decanoate transport via vectoral Co A coupling | ATP [cytosol] + CoA [cytosol] + H+ [periplasm] + 10 Phenyldecanoic acid [periplasm] => AMP [cytosol] + H+ [cytosol] + Phenyl Decanoyl CoA Phe C100CoA [cytosol] + Diphosphate [cytosol] | several | - | FOUD01000007_1_22 or FOUD01000007_1_23 | -
ACOAD12f: Acyl CoA dehydrogenase  Phenyldecanoyl CoA | FAD + Phenyl Decanoyl CoA Phe C100CoA + 2 H+ <=> FADH2 + Phenyl deca 2 enoyl CoA | cytosol | - | FOUD01000002_1_101 or FOUD01000010_1_4 | -
ECOAH16: 3 hydroxyacyl CoA dehydratase  3 hydroxyphenyldecanoyl CoA | H2O + Phenyl deca 2 enoyl CoA <=> 3 Hydroxyphenyldecanoyl CoA | cytosol | - | FOUD01000018_1_88 | -
HACD12i: 3 hydroxyacyl CoA dehydrogenase  3 oxophenydecanoyl CoA | 3 Hydroxyphenyldecanoyl CoA + NAD+ => 3 Oxophenyldecanoyl CoA + H+ + NADH | cytosol | - | FOUD01000018_1_88 | -
KAT12: Acetyl CoA C acyltransferase  3 oxophenyldecanoyl CoA | 3 Oxophenyldecanoyl CoA + CoA => Acetyl-CoA + Phenyl Octanoyl CoA Phe C80CoA | cytosol | - | FOUD01000018_1_87 | -
ACOAD14f: Acyl CoA dehydrogenase  Phenyloctanoyl CoA | FAD + Phenyl Octanoyl CoA Phe C80CoA + 2 H+ <=> FADH2 + Phenyl octa 2 enoyl CoA | cytosol | - | FOUD01000002_1_101 or FOUD01000010_1_4 | -
ECOAH18: 3 hydroxyacyl CoA dehydratase  3 hydroxyphenyloctanoyl CoA | H2O + Phenyl octa 2 enoyl CoA <=> 3 Hydroxyphenyloctanoyl CoA | cytosol | - | FOUD01000018_1_88 | -
HACD14i: 3 hydroxyacyl CoA dehydrogenase  3 oxophenyoctanoyl CoA | 3 Hydroxyphenyloctanoyl CoA + NAD+ => 3 Oxophenyloctanoyl CoA + H+ + NADH | cytosol | - | FOUD01000018_1_88 | -
KAT14: Acetyl CoA C acyltransferase  3 oxophenyloctanoyl CoA | 3 Oxophenyloctanoyl CoA + CoA => Acetyl-CoA + Phenyl Hexanoyl CoA Phe C160CoA | cytosol | - | FOUD01000018_1_87 | -
ACOAD16f: Acyl CoA dehydrogenase  Phenylhexanoyl CoA | FAD + Phenyl Hexanoyl CoA Phe C160CoA + 2 H+ <=> FADH2 + Phenyl hexa 2 enoyl CoA | cytosol | - | FOUD01000002_1_101 or FOUD01000010_1_4 | -
ECOAH20: 3 hydroxyacyl CoA dehydratase  3 hydroxyphenylhexanoyl CoA | H2O + Phenyl hexa 2 enoyl CoA <=> 3 Hydroxyphenylhexanoyl CoA | cytosol | - | FOUD01000018_1_88 | -
HACD16i: 3 hydroxyacyl CoA dehydrogenase  3 oxophenyhexanoyl CoA | 3 Hydroxyphenylhexanoyl CoA + NAD+ => 3 Oxophenylhexanoyl CoA + H+ + NADH | cytosol | - | FOUD01000018_1_88 | -
KAT16: Acetyl CoA C acyltransferase  3 oxophenylhexanoyl CoA | 3 Oxophenylhexanoyl CoA + CoA => Acetyl-CoA + 4 Phenyl butyryl CoA Phe C4CoA | cytosol | - | FOUD01000018_1_87 | -
ACOAD18f: Acyl CoA dehydrogenase  Phenylbutyryl CoA | FAD + 4 Phenyl butyryl CoA Phe C4CoA + 2 H+ <=> FADH2 + 4 Phenyl but 2 enoyl CoA | cytosol | - | FOUD01000002_1_101 or FOUD01000010_1_4 | -
ECOAH22: 3 hydroxyacyl CoA dehydratase  3 hydroxyphenylbutyryl CoA | H2O + 4 Phenyl but 2 enoyl CoA <=> 3 Hydroxyphenylbutanoyl CoA | cytosol | - | FOUD01000018_1_88 | -
HACD18i: 3 hydroxyacyl CoA dehydrogenase  3 oxophenybutyryl CoA | 3 Hydroxyphenylbutanoyl CoA + NAD+ => 3 Oxophenylbutanoyl CoA + H+ + NADH | cytosol | - | FOUD01000018_1_88 | -
KAT18: Acetyl CoA C acyltransferase  3 oxophenylbutyryl CoA | 3 Oxophenylbutanoyl CoA + CoA => Acetyl-CoA + Phenylacetyl-CoA | cytosol | - | FOUD01000018_1_87 | -
FACOALP50t2pp: Fatty acid  CoA ligase  Phenyl pentanoate transport via vectoral Co A coupling | ATP [cytosol] + CoA [cytosol] + H+ [periplasm] + 5 phenylvaleric acid [periplasm] => AMP [cytosol] + H+ [cytosol] + Diphosphate [cytosol] + Phenyl Pentanoyl CoA Phe C50CoA [cytosol] | several | - | FOUD01000007_1_22 or FOUD01000007_1_23 | -
ACOAD17f: Acyl CoA dehydrogenase  Phenylpentanoyl CoA | FAD + Phenyl Pentanoyl CoA Phe C50CoA + 2 H+ <=> FADH2 + Phenyl pent 2 enoyl CoA | cytosol | - | FOUD01000002_1_101 or FOUD01000010_1_4 | -
ECOAH21: 3 hydroxyacyl CoA dehydratase  3 hydroxyphenylpentanoyl CoA | H2O + Phenyl pent 2 enoyl CoA <=> 3 Hydroxyphenylpentanoyl CoA | cytosol | - | FOUD01000018_1_88 | -
HACD17i: 3 hydroxyacyl CoA dehydrogenase  3 oxophenypentanoyl CoA | 3 Hydroxyphenylpentanoyl CoA + NAD+ => 3 Oxophenylpentanoyl CoA + H+ + NADH | cytosol | - | FOUD01000018_1_88 | -
KAT17: Acetyl CoA C acyltransferase  3 oxophenylpentaoyl CoA | 3 Oxophenylpentanoyl CoA + CoA => Acetyl-CoA + 3 Phenyl propionyl CoA Phe C30 CoA | cytosol | - | FOUD01000018_1_87 | -
ACOAD19f: Acyl CoA dehydrogenase  Phenylpropionyl CoA | FAD + 3 Phenyl propionyl CoA Phe C30 CoA + 2 H+ <=> Cinnamoyl CoA + FADH2 | cytosol | - | FOUD01000002_1_101 or FOUD01000010_1_4 | -
CINNMCOAH: Cinnamoyl CoA Hydrolase | Cinnamoyl CoA + H2O => Trans-Cinnamate + CoA + H+ | cytosol | - | - | -
FACOALP60t2pp: Fatty acid  CoA ligase  Phenyl hexanoate transport via vectoral Co A coupling | ATP [cytosol] + CoA [cytosol] + H+ [periplasm] + 6 Phenylhexanoic acid [periplasm] => AMP [cytosol] + H+ [cytosol] + Phenyl Hexanoyl CoA Phe C160CoA [cytosol] + Diphosphate [cytosol] | several | - | FOUD01000007_1_22 or FOUD01000007_1_23 | -
FACOALP70t2pp: Fatty acid  CoA ligase  Phenyl heptanoate transport via vectoral Co A coupling | ATP [cytosol] + CoA [cytosol] + H+ [periplasm] + 7 Phenylheptanoic acid [periplasm] => AMP [cytosol] + H+ [cytosol] + Phenyl Heptanoyl CoA Phe C70CoA [cytosol] + Diphosphate [cytosol] | several | - | FOUD01000007_1_22 or FOUD01000007_1_23 | -
ACOAD15f: Acyl CoA dehydrogenase  Phenylheptanoyl CoA | FAD + Phenyl Heptanoyl CoA Phe C70CoA + 2 H+ <=> FADH2 + Phenyl hepta 2 enoyl CoA | cytosol | - | FOUD01000002_1_101 or FOUD01000010_1_4 | -
ECOAH19: 3 hydroxyacyl CoA dehydratase  3 hydroxyphenylheptanoyl CoA | H2O + Phenyl hepta 2 enoyl CoA <=> 3 Hydroxyphenylheptanoyl CoA | cytosol | - | FOUD01000018_1_88 | -
HACD15i: 3 hydroxyacyl CoA dehydrogenase  3 oxophenyheptanoyl CoA | 3 Hydroxyphenylheptanoyl CoA + NAD+ => 3 Oxophenylheptanoyl CoA + H+ + NADH | cytosol | - | FOUD01000018_1_88 | -
KAT15: Acetyl CoA C acyltransferase  3 oxophenylheptanoyl CoA | 3 Oxophenylheptanoyl CoA + CoA => Acetyl-CoA + Phenyl Pentanoyl CoA Phe C50CoA | cytosol | - | FOUD01000018_1_87 | -
FACOALP80t2pp: Fatty acid  CoA ligase  Phenyl octanoate transport via vectoral Co A coupling | ATP [cytosol] + CoA [cytosol] + H+ [periplasm] + 8 Phenyloctanoic acid [periplasm] => AMP [cytosol] + H+ [cytosol] + Phenyl Octanoyl CoA Phe C80CoA [cytosol] + Diphosphate [cytosol] | several | - | FOUD01000007_1_22 or FOUD01000007_1_23 | -
FACOALP90t2pp: Fatty acid  CoA ligase  Phenyl nonanoate transport via vectoral Co A coupling | ATP [cytosol] + CoA [cytosol] + H+ [periplasm] + 9 Phenylnonanoic acid [periplasm] => AMP [cytosol] + H+ [cytosol] + Phenyl nonanoyl CoA Phe C90CoA [cytosol] + Diphosphate [cytosol] | several | - | FOUD01000007_1_22 or FOUD01000007_1_23 | -
ACOAD13f: Acyl CoA dehydrogenase  Phenylnonanoyl CoA | FAD + Phenyl nonanoyl CoA Phe C90CoA + 2 H+ <=> FADH2 + Phenyl nona 2 enoyl CoA | cytosol | - | FOUD01000002_1_101 or FOUD01000010_1_4 | -
ECOAH17: 3 hydroxyacyl CoA dehydratase  3 hydroxyphenylnonanoyl CoA | H2O + Phenyl nona 2 enoyl CoA <=> 3 Hydroxyphenylnonanoyl CoA | cytosol | - | FOUD01000018_1_88 | -
HACD13i: 3 hydroxyacyl CoA dehydrogenase  3 oxophenynonanoyl CoA | 3 Hydroxyphenylnonanoyl CoA + NAD+ => 3 Oxophenylnonanoyl CoA + H+ + NADH | cytosol | - | FOUD01000018_1_88 | -
KAT13: Acetyl CoA C acyltransferase  3 oxophenylnonanoyl CoA | 3 Oxophenylnonanoyl CoA + CoA => Acetyl-CoA + Phenyl Heptanoyl CoA Phe C70CoA | cytosol | - | FOUD01000018_1_87 | -
FACOALT60t2pp: Fatty acid  CoA ligase  6 acetylthiohexanoate transport via vectoral Co A coupling | 6 acetylthiohexanoic acid [periplasm] + ATP [cytosol] + CoA [cytosol] + H+ [periplasm] => 6 Acetylthiohexanoyl CoA [cytosol] + AMP [cytosol] + H+ [cytosol] + Diphosphate [cytosol] | several | - | FOUD01000007_1_22 or FOUD01000007_1_23 | -
ACOAD20f: Acyl CoA dehydrogenase  6 acetylthiohexanoyl CoA | 6 Acetylthiohexanoyl CoA + FAD + 2 H+ <=> 6 acetylthiohex 2 enoyl CoA + FADH2 | cytosol | - | FOUD01000010_1_4 | -
ECOAH23: 3 hydroxyacyl CoA dehydratase  3 hydroxy 6 acetylthiohexanoyl CoA | 6 acetylthiohex 2 enoyl CoA + H2O <=> 3 Hydroxy 6 acetylthiohexanoyl CoA | cytosol | - | FOUD01000018_1_88 | -
HACD19i: 3 hydroxyacyl CoA dehydrogenase  3 oxo 6acetylthiohexanoyl CoA | 3 Hydroxy 6 acetylthiohexanoyl CoA + NAD+ => 3 Oxo 6 acetylthiohexanoyl CoA + H+ + NADH | cytosol | - | FOUD01000018_1_88 | -
KAT19: Acetyl CoA C acyltransferase  3 oxo 6 acetylthiohexanoyl CoA | 3 Oxo 6 acetylthiohexanoyl CoA + CoA => 4 Acetylthiobutanoyl CoA + Acetyl-CoA | cytosol | - | FOUD01000018_1_87 | -
ACOAD21f: Acyl CoA dehydrogenase  4 acetylthiobutanoyl CoA | 4 Acetylthiobutanoyl CoA + FAD + 2 H+ <=> 4 acetylthiobut 2 enoyl CoA + FADH2 | cytosol | - | FOUD01000010_1_4 | -
ECOAH24: 3 hydroxyacyl CoA dehydratase  3 hydroxy 4 acetylthiobutanoyl CoA | 4 acetylthiobut 2 enoyl CoA + H2O <=> 3 Hydroxy 4 acetylthiobutanyl CoA | cytosol | - | FOUD01000018_1_88 | -
HACD20i: 3 hydroxyacyl CoA dehydrogenase  3 oxo  11Z  octadecenyl CoA | 3 hydroxy 11Z octadecenyl CoA + NAD+ => 3 oxo 11Z octadecenyl CoA + H+ + NADH | cytosol | - | FOUD01000018_1_88 | -
KAT20: Acetyl CoA C acyltransferase  cis hexadec 9 enoyl CoA | 3 oxo 11Z octadecenyl CoA + CoA => Acetyl-CoA + Hexadecenoyl-CoA (n-C16:1CoA) | cytosol | - | FOUD01000018_1_87 | -
HACD21i: 3 hydroxyacyl CoA dehydrogenase  3 oxo  9Z  hexadecenyl CoA | S 3 hydroxy 9Z hexadecenyl CoA + NAD+ => 3 oxo 9Z hexadecenyl CoA + H+ + NADH | cytosol | - | FOUD01000018_1_88 | -
KAT21: Acetyl CoA C acyltransferase  cis tetradec 7 enoyl CoA | 3 oxo 9Z hexadecenyl CoA + CoA => Acetyl-CoA + Tetradecenoyl-CoA (n-C14:1CoA) | cytosol | - | FOUD01000018_1_87 | -
HACD22i: 3 hydroxyacyl CoA dehydrogenase  3 oxo  7Z  tetradecenyl CoA | S 3 hydroxy 7Z tetradecenyl CoA + NAD+ => 3 oxo 7Z tetradecenyl CoA + H+ + NADH | cytosol | - | FOUD01000018_1_88 | -
KAT22: Acetyl CoA C acyltransferase  cis dodedec 5 enoyl CoA  C121d5 | 3 oxo 7Z tetradecenyl CoA + CoA => Acetyl-CoA + Cis dodedec 5 enoyl CoA | cytosol | - | FOUD01000018_1_87 | -
HACD23i: 3 hydroxyacyl CoA dehydrogenase  3 oxo  5Z  dodedecenyl CoA | S 3 hydroxy 5Z dodedecenyl CoA + NAD+ => 3 oxo 5Z dodedecenyl CoA + H+ + NADH | cytosol | - | FOUD01000018_1_88 | -
KAT23: Acetyl CoA C acyltransferase  cis dec 3 enoyl CoA  C101d3 | 3 oxo 5Z dodedecenyl CoA + CoA => Acetyl-CoA + 1-decanoyl-CoA | cytosol | - | FOUD01000018_1_87 | -
23CTI1: Decenyl coa cis trans isomerization  cis dec 3 enoyl CoA | 1-decanoyl-CoA => Trans-Dec-2-enoyl-CoA + H+ | cytosol | - | FOUD01000018_1_88 | -
HACD24i: 3 hydroxyacyl CoA dehydrogenase  3 oxo  9Z  octadecenyl CoA | S 3 hydroxy 9Z octadecenyl CoA + NAD+ => 3 oxo 9Z octadecenyl CoA + H+ + NADH | cytosol | - | FOUD01000018_1_88 | -
KAT24: Acetyl CoA C acyltransferase  cis hexadec 7 enoyl CoA | 3 oxo 9Z octadecenyl CoA + CoA => Acetyl-CoA + Cis hexadec 7 enoyl CoA | cytosol | - | FOUD01000018_1_87 | -
HACD25i: 3 hydroxyacyl CoA dehydrogenase  3 oxo  7Z  hexadecenyl CoA | S 3 hydroxy 7Z hexadecenyl CoA + NAD+ => 3 oxo 7Z hexadecenyl CoA + H+ + NADH | cytosol | - | FOUD01000018_1_88 | -
KAT25: Acetyl CoA C acyltransferase  cis tetradec 5 enoyl CoA | 3 oxo 7Z hexadecenyl CoA + CoA => Acetyl-CoA + Cis tetradec 5 enoyl CoATetradecenoyl CoA n C141d5CoA | cytosol | - | FOUD01000018_1_87 | -
HACD26i: 3 hydroxyacyl CoA dehydrogenase  3 oxo  5Z  tetradecenyl CoA | 3-hydroxy-(5Z)-dodecenoyl-CoA + NAD+ => 3 oxo 5Z tetradecenyl CoA + H+ + NADH | cytosol | - | FOUD01000018_1_88 | -
KAT26: Acetyl CoA C acyltransferase  cis dodedec 3 enoyl CoA  C121d3 | 3 oxo 5Z tetradecenyl CoA + CoA => Acetyl-CoA + Cis dodedec 3 enoyl CoAdodedecenoyl CoA n C121d3CoA | cytosol | - | FOUD01000018_1_87 | -
23CTI2: Dodecenyl coa cis trans isomerization  cis dodec 3 enoyl CoA | Cis dodedec 3 enoyl CoAdodedecenoyl CoA n C121d3CoA => Trans-Dodec-2-enoyl-CoA | cytosol | - | FOUD01000018_1_88 | -
HACD27i: 3 hydroxyacyl CoA dehydrogenase  3 oxo  6Z  octadecenyl CoA | S 3 hydroxy 6Z octadecenyl CoA + NAD+ => 3 oxo 6Z octadecenyl CoA + H+ + NADH | cytosol | - | FOUD01000018_1_88 | -
KAT27: Acetyl CoA C acyltransferase  cis hexadec 4 enoyl CoA | 3 oxo 6Z octadecenyl CoA + CoA => Acetyl-CoA + Cis hexadec 4 enoyl CoA | cytosol | - | FOUD01000018_1_87 | -
HACD28i: 3 hydroxyacyl CoA dehydrogenase  3 oxo  4Z  hexadecenyl CoA | S 3 hydroxy 4Z hexadecenyl CoA + NAD+ => 3 oxo 4Z hexadecenyl CoA + H+ + NADH | cytosol | - | FOUD01000018_1_88 | -
KAT28: Acetyl CoA C acyltransferase  cis tetradec 2 enoyl CoA | 3 oxo 4Z hexadecenyl CoA + CoA => Acetyl-CoA + Cis tetradec 2 enoyl CoATetradecenoyl CoA n C141 2Z CoA | cytosol | - | FOUD01000018_1_87 | -
CTI1: Cis trans enoyl CoA isomerase  cis tetradec 2 enoyl CoA | Cis tetradec 2 enoyl CoATetradecenoyl CoA n C141 2Z CoA <=> Trans-Tetradec-2-enoyl-CoA | cytosol | - | - | -
HACD29i: 3 hydroxyacyl CoA dehydrogenase  3 oxo  9Z 12Z  octadec dienyl CoA | S 3 hydroxy 9Z 12Z octadecedienyl CoA + NAD+ => 3 oxo 9Z 12Z octadec dienyl CoA + H+ + NADH | cytosol | - | FOUD01000018_1_88 | -
KAT29: Acetyl CoA C acyltransferase  cis cis hexadec 7 10 dienoyl CoA | 3 oxo 9Z 12Z octadec dienyl CoA + CoA => Acetyl-CoA + Cis cis hexadec 7 10 dienoyl CoA | cytosol | - | FOUD01000018_1_87 | -
HACD30i: 3 hydroxyacyl CoA dehydrogenase  3 oxo  7Z 10Z  hexadec dienyl CoA | 3-hydroxy-(7Z,10Z)-hexadecadienoyl-CoA + NAD+ => 3-oxo-(7Z,10Z)-hexadecadienoyl-CoA + H+ + NADH | cytosol | - | FOUD01000018_1_88 | -
KAT30: Acetyl CoA C acyltransferase  cis cis tetradec 5 8 dienoyl CoA | 3-oxo-(7Z,10Z)-hexadecadienoyl-CoA + CoA => Acetyl-CoA + Cis cis tetradec 5 8 dienoyl CoA | cytosol | - | FOUD01000018_1_87 | -
HACD31i: 3 hydroxyacyl CoA dehydrogenase  3 oxo  5Z 8Z  tetradec dienyl CoA | S 3 hydroxy 5Z 8Z tetradecedienyl CoA + NAD+ => 3 oxo 5Z 8Z tetradec dienyl CoA + H+ + NADH | cytosol | - | FOUD01000018_1_88 | -
KAT31: Acetyl CoA C acyltransferase  cis cis dodedec 3 6 dienoyl CoA | 3 oxo 5Z 8Z tetradec dienyl CoA + CoA => Acetyl-CoA + Cis cis dodedec 3 6 dienoyl CoA | cytosol | - | FOUD01000018_1_87 | -
23CTI3: Cis trans isomerization  cis trans isomerization  3Z 6Z dodec dienoyl CoA | Cis cis dodedec 3 6 dienoyl CoA => Trans cis dodedec 2 6 dienoyl CoA | cytosol | - | FOUD01000018_1_88 | -
HACD32i: 3 hydroxyacyl CoA dehydrogenase  3 oxo  6Z  dodedecenyl CoA | S 3 hydroxy 6Z dodedecenyl CoA + NAD+ => 3 oxo 6Z dodedecenyl CoA + H+ + NADH | cytosol | - | FOUD01000018_1_88 | -
KAT32: Acetyl CoA C acyltransferase  4 cis decenoyl CoA | 3 oxo 6Z dodedecenyl CoA + CoA => Acetyl-CoA + 4 cis decenoyl CoA | cytosol | - | FOUD01000018_1_87 | -
HACD33i: 3 hydroxyacyl CoA dehydrogenase  3 oxo  4Z  decenyl CoA | 3 Hydroxy 4Z decenoyl CoA + NAD+ => 3 oxo 4Z decenoyl CoA + H+ + NADH | cytosol | - | FOUD01000018_1_88 | -

Genes: FOUD01000018_1_88, FOUD01000010_1_57, FOUD01000010_1_4, FOUD01000002_1_101, FOUD01000001_1_203, FOUD01000007_1_22, FOUD01000007_1_23, FOUD01000011_1_131, FOUD01000018_1_87